AGORA2 Coprococcus eutactus ATCC 27759: Tryptophan metabolism
Organism: Coprococcus eutactus ATCC 27759
10 reactions and 13 genes.

1. Acetyl Coenzyme A C-Acetyltransferase, EC 2.3.1.9
   2 Acetyl-CoA ⇌ Acetoacetyl-CoA + CoA  (cytosol)
   Genes: 411474.6.peg.2036 or 411474.6.peg.2036
   Rhea 21039; KEGG R00238; MetaNetX MNXR95194

2. anthranilate synthase, EC 4.1.3.27
   chorismate + L-glutamine → anthranilate + L-glutamate + H+ + Pyruvate  (cytosol)
   Genes: 411474.6.1967_1.peg or 411474.6.1968_2.peg
   MetaNetX MNXR32743

3. anthranilate phosphoribosyltransferase, EC 2.4.2.18
   anthranilate + 5-Phospho-alpha-D-ribose 1-diphosphate → Diphosphate + N-(5-Phospho-D-ribosyl)anthranilate  (cytosol)
   Genes: 411474.6.1969_5.peg
   MetaNetX MNXR68365

4. phosphoribosylanthranilate isomerase, EC 5.3.1.24
   N-(5-Phospho-D-ribosyl)anthranilate ⇌ 1-(2-Carboxyphenylamino)-1-deoxy-D-ribulose 5-phosphate  (cytosol)
   Genes: 411474.6.1669_6.peg
   MetaNetX MNXR4422

5. indole-3-glycerol-phosphate synthase, EC 4.1.1.48
   1-(2-Carboxyphenylamino)-1-deoxy-D-ribulose 5-phosphate + H+ → C-(3-Indolyl)-glycerol 3-phosphate + CO2 + H2O  (cytosol)
   Genes: 411474.6.1970_9.peg
   MetaNetX MNXR3091

6. tryptophan synthase (indoleglycerol phosphate), EC 4.2.1.20
   C-(3-Indolyl)-glycerol 3-phosphate + L-serine → Glyceraldehyde 3-phosphate + H2O + L-tryptophan  (cytosol)
   Genes: 411474.6.1971_11.peg or 411474.6.1972_10.peg
   MetaNetX MNXR7565

7. tryptophan transaminase, EC 2.6.1.27
   2-Oxoglutarate + L-tryptophan ⇌ L-glutamate + Indolepyruvate  (cytosol)
   Genes: 411474.6.peg.2150

8. tryptophan synthase (indoleglycerol phosphate), EC 4.1.2.8, 4.2.1.20
   C-(3-Indolyl)-glycerol 3-phosphate → Glyceraldehyde 3-phosphate + Indole  (cytosol)
   Genes: 411474.6.peg.1971 and 411474.6.peg.1972

9. tryptophan synthase (indole), EC 4.2.1.122, 4.2.1.20
   Indole + L-serine → H2O + L-tryptophan  (cytosol)
   Genes: 411474.6.peg.1971 and 411474.6.peg.1972

10. anthranilate synthase 2, EC 4.1.3.27
   chorismate + Ammonium → anthranilate + H2O + H+ + Pyruvate  (cytosol)
   Genes: 411474.6.peg.1967 and 411474.6.peg.1968
   MetaNetX MNXR81688

Genes: 411474.6.peg.2036, 411474.6.1969_5.peg, 411474.6.1967_1.peg, 411474.6.1968_2.peg, 411474.6.peg.1967, 411474.6.peg.1968, 411474.6.1970_9.peg, 411474.6.1669_6.peg, 411474.6.1971_11.peg, 411474.6.1972_10.peg, 411474.6.peg.1971, 411474.6.peg.1972, 411474.6.peg.2150